EMBL GEMs Clostridium saccharogumia DSM 17460: Reactions with no subsystem
Organism: Clostridium saccharogumia DSM 17460
12 reactions and 8 genes.

1. Alcohol dehydrogenase (butanol) NADP depnedent (ALCD4y), EC 1.1.1, 1.1.1.-, 1.1.1.1
   NADP+ + Butanol => Butanal + H+ + NADPH  (cytosol)
   Genes: WP_024720957.1

2. Cysteine transaminase irreversible (CYSTAi), EC 2.6.1.3
   L-Glutamate + Mercaptopyruvate => 2-Oxoglutarate + L-Cysteine  (cytosol)
   Genes: WP_034864138.1

3. SCYSSL (SCYSSL_1)
   2 Reduced glutathione + S-Sulfo-L-cysteine <=> L-Cysteine + Oxidized glutathione + H+ + Sulfite  (cytosol)

4. Biomass reaction (Growth)
   0.000215957 10-Formyltetrahydrofolate + 0.497466 L-Alanine + 0.000215957 S-Adenosyl-L-methionine + 0.286451 L-Arginine + 0.233442 L-Asparagine + 0.233442 L-Aspartate + 52.4155 ATP + 0.00504062 Calcium + 0.00504062 Chloride + 0.000557809 CoA + 9.68419e-05 Co2+ + 0.129292 CTP + 0.000686609 Cu2+ + 0.0886878 L-Cysteine + 0.0253397 DATP + 0.0261638 DCTP + 0.0261638 DGTP + 0.0253397 DTTP + 0.000215957 FAD + 0.00650293 Fe2+ + 0.00756142 Fe3+ + 0.254849 L-Glutamine + 0.254849 L-Glutamate + 0.59329 Glycine + 0.208303 GTP + 47.0666 H2O + 0.0917461 L-Histidine + 0.281354 L-Isoleucine + 0.189029 Potassium + 0.436303 L-Leucine + 0.332324 L-Lysine + 0.148832 L-Methionine + 0.00840103 Magnesium + 0.000215957 5,10-Methylenetetrahydrofolate + 0.000669178 Mn2+ + 9.68419e-05 Menaquinol 8 + 0.00177318 NAD+ + 0.000432883 NADP+ + 0.179414 L-Phenylalanine + 0.214074 L-Proline + 0.000215957 Pyridoxal 5'-phosphate + 0.000215957 Riboflavin + 0.208977 L-Serine + 0.004201 Sulfate + 0.000215957 5,6,7,8-Tetrahydrofolate + 0.000215957 Thiamine diphosphate + 0.245675 L-Threonine + 0.0550478 L-Tryptophan + 0.133541 L-Tyrosine + 0.0968419 Undecaprenyl-diphospho-N-acetylmuramoyl-(N-acetylglucosamine)-L-ala-D-glu-meso-2,6-diaminopimeloyl-D-ala-D-ala + 0.139553 UTP + 0.409798 L-Valine + 0.000330231 Zinc => 52.2462 ADP + 52.2462 H+ + 52.242 Phosphate + 0.749462 Diphosphate  (cytosol)

5. Cystathionine b synthase (CYSTS_2)
   L-Homocysteine + L-Serine => H2O + L Cystathionine  (cytosol)

6. Cystathionine g lyase (CYSTGL_1)
   H2O + L Cystathionine => 2-Oxobutanoate + L-Cysteine + Ammonium  (cytosol)
   Genes: WP_034863981.1

7. 2-hydroxyhepta-2,4-diene-1,7-dioate isomerase (HHDDI_1)
   2-Hydroxyhepta-2-4-dienedioate <=> 2-Oxohept-3-ene-1,7-dioate  (cytosol)

8. IMP cyclohydrolase (ICH), EC 3.5.4.10
   5-Formamido-1-(5-phospho-D-ribosyl)imidazole-4-carboxamide => H2O + IMP  (cytosol)
   Genes: WP_027090135.1

9. Acetohydroxy acid isomeroreductase (KARA1i), EC 1.1.1.86
   (S)-2-Acetolactate + H+ + NADPH => (R)-2,3-Dihydroxy-3-methylbutanoate + NADP+  (cytosol)
   Genes: WP_027089195.1

10. Phosphoglycerate mutase (PGM_1), EC 5.4.2.12
   3-Phospho-D-glycerate <=> D-Glycerate 2-phosphate  (cytosol)
   Genes: WP_027090153.1

11. Ferredoxin : nadp reductase (FRNDPR2r_1)
   H+ + NADH + 2 NADP+ + Ferredoxin (reduced form 4:2) => NAD+ + 2 NADPH + Ferredoxin (oxidized form 4:2)  (cytosol)
   Genes: WP_027088608.1

12. Pyruvate synthase (POR_2)
   CoA + Pyruvate + Ferredoxin (oxidized form 4:2) <=> Acetyl-CoA + CO2 + H+ + Ferredoxin (reduced form 4:2)  (cytosol)
   Genes: WP_027090390.1

Genes: WP_024720957.1, WP_034864138.1, WP_034863981.1, WP_027088608.1, WP_027090135.1, WP_027089195.1, WP_027090153.1, WP_027090390.1